KBase model GCF_000025185.1: Carotenoid biosynthesis
Organism: Pirellula staleyi DSM 6068
3 reactions and 2 genes.
The model file names no subsystems; reactions are grouped by the subsystem or pathway that their identifiers have in BiGG, VMH, KEGG or MetaCyc, so a group may be only a fragment of its pathway.

1. Geranylgeranyl-diphosphate:geranylgeranyl-diphosphate geranylgeranyltransferase (rxn01489_c0), EC 2.5.1.32, 2.5.1.99
   2 Geranylgeranyl diphosphate => PPi + H+ + Prephytoene diphosphate  (cytosol)
   Genes: PSTA_RS04345 and PSTA_RS04340

2. prephytoene diphosphate:geranylgeranyl-diphosphate geranylgeranyltransferase (rxn02945_c0), EC 2.5.1.32
   Prephytoene diphosphate => PPi + H+ + 15-cis-Phytoene  (cytosol)
   Genes: PSTA_RS04345 and PSTA_RS04340

3. prephytoene diphosphate:geranylgeranyl-diphosphate geranylgeranyltransferase (rxn05031_c0), EC 2.5.1.32
   Prephytoene diphosphate => PPi + H+ + Phytoene  (cytosol)
   Genes: PSTA_RS04345 and PSTA_RS04340

Genes: PSTA_RS04345, PSTA_RS04340